Histidine metabolism in an organism or community that the file does not name
Subsystem of SRR9206026.asm1 (Gibbons-Lab/2021_microbiome_course_data), a genome-scale metabolic model of an organism or community that the file does not name. It holds 19 reactions and 18 genes.
The model file names no subsystems; reactions are grouped by the subsystem or pathway that their identifiers have in BiGG, VMH, KEGG or MetaCyc, so a group may be only a fragment of its pathway.

1. ASLP
   L-Aspartate + CO2 + Ammonium ⇌ N-Carbamoyl-L-aspartate + H2O + 2 H+  (cytosol)

2. N Formyl L glutamate amidohydrolase (NFORGLUAH2)
   N-Formyl-L-glutamate + H2O → Formate + L-Glutamate + H+  (cytosol)

3. Histidinol-phosphate transaminase (HSTPT), EC 2.6.1.9
   L-Glutamate + 3-(Imidazol-4-yl)-2-oxopropyl phosphate → 2-Oxoglutarate + L-Histidinol phosphate  (cytosol)
   Genes: k141_102_226 or k141_125_199 or k141_23_242 or k141_42_108

4. Histidinol-phosphatase (HISTP), EC 3.1.3.15
   H2O + L-Histidinol phosphate → L-Histidinol + Phosphate  (cytosol)
   Genes: k141_102_225 or k141_12_21

5. Histidinol dehydrogenase, cytosol (HDH), EC 1.1.1.23
   H2O + L-Histidinol + 2 Nicotinamide adenine dinucleotide → 3 H+ + L-Histidine + 2 Nicotinamide adenine dinucleotide - reduced  (cytosol)
   Genes: k141_102_227

6. Histidase r (HISDr), EC 4.3.1.3
   L-Histidine → Ammonium + Urocanate  (cytosol)
   Genes: k141_127_23

7. Urocanase (URCN), EC 4.2.1.49
   H2O + Urocanate → 4-Imidazolone-5-propanoate  (cytosol)
   Genes: k141_127_27

8. Imidazolonepropionase (IZPN), EC 3.5.2.7
   4-Imidazolone-5-propanoate + H2O → N-Formimidoyl-L-glutamate  (cytosol)
   Genes: k141_127_25

9. Formimidoyltransferase cyclodeaminase (GluForTx), EC 2.1.2.5, 4.3.1.4
   N-Formimidoyl-L-glutamate + 5,6,7,8-Tetrahydrofolate → 5-Formiminotetrahydrofolate + L-Glutamate  (cytosol)
   Genes: k141_127_26

10. Histidinol dehydrogenase (HISTD), EC 1.1.1.23
   H2O + L-Histidinol + 2 Nicotinamide adenine dinucleotide → 3 H+ + L-Histidine + 2 Nicotinamide adenine dinucleotide - reduced  (cytosol)
   Genes: k141_102_227

11. Histidinol dehydrogenase step (Histidinal forming) (HISTDa)
   L-Histidinol + Nicotinamide adenine dinucleotide ⇌ H+ + L-histidinal + Nicotinamide adenine dinucleotide - reduced  (cytosol)
   Genes: k141_102_227

12. Histidinol dehydrogenase (histidine forming) (HISTDb)
   H2O + L-histidinal + Nicotinamide adenine dinucleotide → 2 H+ + L-Histidine + Nicotinamide adenine dinucleotide - reduced  (cytosol)
   Genes: k141_102_227

13. Phosphoribosylpyrophosphate synthetase (PRPPS), EC 2.7.6.1
   ATP + Alpha-D-Ribose 5-phosphate ⇌ AMP + H+ + 5-Phospho-alpha-D-ribose 1-diphosphate  (cytosol)
   Genes: k141_61_141

14. ATP phosphoribosyltransferase (ATPPRT), EC 2.4.2.17
   ATP + 5-Phospho-alpha-D-ribose 1-diphosphate → Diphosphate + 1-(5-Phosphoribosyl)-ATP  (cytosol)
   Genes: k141_102_228

15. Phosphoribosyl-ATP pyrophosphatase (PRATPP), EC 3.6.1.31
   H2O + 1-(5-Phosphoribosyl)-ATP → H+ + Diphosphate + 1-(5-Phosphoribosyl)-AMP  (cytosol)
   Genes: k141_102_227 or k141_131_143 or k141_95_34

16. Phosphoribosyl-AMP cyclohydrolase (PRAMPC), EC 3.5.4.19
   H2O + 1-(5-Phosphoribosyl)-AMP → 1-(5-Phosphoribosyl)-5-[(5-phosphoribosylamino)methylideneamino]imidazole-4-carboxamide  (cytosol)
   Genes: k141_102_227 or k141_131_143

17. 1-(5-phosphoribosyl)-5-[(5-phosphoribosylamino)methylideneamino)imidazole-4-carboxamide isomerase (PRMICI), EC 5.3.1.16
   1-(5-Phosphoribosyl)-5-[(5-phosphoribosylamino)methylideneamino]imidazole-4-carboxamide ⇌ 5-[(5-phospho-1-deoxyribulos-1-ylamino)methylideneamino]-1-(5-phosphoribosyl)imidazole-4-carboxamide  (cytosol)
   Genes: k141_131_141

18. Imidazole-glycerol-3-phosphate synthase (IG3PS), EC 2.4.2.-, 4.1.3.-
   L-Glutamine + 5-[(5-phospho-1-deoxyribulos-1-ylamino)methylideneamino]-1-(5-phosphoribosyl)imidazole-4-carboxamide → 5-Amino-1-(5-Phospho-D-ribosyl)imidazole-4-carboxamide + D-erythro-1-(Imidazol-4-yl)glycerol 3-phosphate + L-Glutamate + H+  (cytosol)
   Genes: k141_131_140 or k141_131_142 or (k141_131_140 and k141_131_142)

19. Imidazoleglycerol-phosphate dehydratase (IGPDH), EC 4.2.1.19
   D-erythro-1-(Imidazol-4-yl)glycerol 3-phosphate → H2O + 3-(Imidazol-4-yl)-2-oxopropyl phosphate  (cytosol)
   Genes: k141_102_225

Genes: k141_102_228, k141_127_26, k141_102_227, k141_127_23, k141_102_225, k141_12_21, k141_102_226, k141_125_199, k141_23_242, k141_42_108, k141_131_140, k141_131_142, k141_127_25, k141_131_143, k141_95_34, k141_131_141, k141_61_141, k141_127_27